KBase model GCF_000875755.1: Pyrimidine metabolism
Organism: Mycoplasma yeatsii GM274B
33 reactions and 20 genes.
The model file names no subsystems; reactions are grouped by the subsystem or pathway that their identifiers have in BiGG, VMH, KEGG or MetaCyc, so a group may be only a fragment of its pathway.

1. ATP:CMP phosphotransferase (rxn00364_c0), EC 2.7.4.14, 2.7.4.25
   ATP + CMP + H+ <=> ADP + CDP  (cytosol)
   Genes: MYE_RS01920

2. 2'-Deoxycytidine diphosphate:oxidized-thioredoxin 2'-oxidoreductase (rxn06076_c0), EC 1.17.4.1
   CDP + trdrd => H2O + dCDP + trdox  (cytosol)
   Genes: MYE_RS00815 and MYE_RS00820 and MYE_RS00825

3. ATP:dCMP phosphotransferase (rxn01219_c0), EC 2.7.4.14, 2.7.4.25
   ATP + H+ + dCMP <=> ADP + dCDP  (cytosol)
   Genes: MYE_RS01920

4. NADPH:oxidized-thioredoxin oxidoreductase (rxn05289_c0), EC 1.6.4.5, 1.8.1.9
   NADPH + H+ + trdox <=> NADP + trdrd  (cytosol)
   Genes: MYE_RS02420

5. 2'-Deoxyuridine 5'-diphosphate:oxidized-thioredoxin 2'-oxidoreductase (rxn06075_c0), EC 1.17.4.1
   UDP + trdrd => H2O + dUDP + trdox  (cytosol)
   Genes: MYE_RS00815 and MYE_RS00820 and MYE_RS00825

6. dCMP aminohydrolase (rxn01217_c0), EC 3.5.4.12
   H2O + H+ + dCMP => NH3 + dUMP  (cytosol)
   Genes: MYE_RS02500

7. ATP:deoxyuridine 5'-phosphotransferase (rxn01518_c0), EC 2.7.1.21
   ATP + Deoxyuridine <=> ADP + H+ + dUMP  (cytosol)
   Genes: MYE_RS03715

8. 5,10-Methylenetetrahydrofolate:dUMP C-methyltransferase (rxn01520_c0), EC 2.1.1.45
   5-10-Methylenetetrahydrofolate + dUMP => dTMP + Dihydrofolate  (cytosol)
   Genes: MYE_RS01740

9. ATP:thymidine 5'-phosphotransferase (rxn01143_c0), EC 2.7.1.21
   ATP + Thymidine <=> ADP + H+ + dTMP  (cytosol)
   Genes: MYE_RS03715

10. ATP:dTMP phosphotransferase (rxn01513_c0), EC 2.7.4.12, 2.7.4.13, 2.7.4.9
   ATP + H+ + dTMP <=> ADP + dTDP  (cytosol)
   Genes: MYE_RS03880

11. dCTP aminohydrolase (dUMP-forming) (rxn05059_c0), EC 3.5.4.30
   PPi + NH3 + H+ + dUMP => 2 H2O + dCTP  (cytosol)

12. ITP:cytidine 5'-phosphotransferase (rxn00707_c0), EC 2.7.1.48
   ITP + Cytidine <=> CMP + H+ + IDP  (cytosol)
   Genes: MYE_RS01920

13. ITP:uridine 5'-phosphotransferase (rxn00715_c0), EC 2.7.1.48
   ITP + Uridine <=> H+ + IDP + UMP  (cytosol)
   Genes: MYE_RS01375

14. GTP:uridine 5'-phosphotransferase (rxn00713_c0), EC 2.7.1.48
   GTP + Uridine <=> GDP + H+ + UMP  (cytosol)
   Genes: MYE_RS01375

15. ATP:uridine 5'-phosphotransferase (rxn00709_c0), EC 2.7.1.48
   ATP + Uridine <=> ADP + H+ + UMP  (cytosol)
   Genes: MYE_RS01375

16. UDP-glucose glucophosphohydrolase (rxn00212_c0), EC 3.6.1.45, 3.6.1.8, 3.6.1.9
   2 H+ + Glucose-1-phosphate + UMP => H2O + UDP-glucose  (cytosol)

17. GTP:cytidine 5'-phosphotransferase (rxn00369_c0), EC 2.7.1.-, 2.7.1.48
   GTP + Cytidine <=> GDP + CMP + H+  (cytosol)
   Genes: MYE_RS01375

18. UTP:L-glutamine amido-ligase (ADP-forming) (rxn00412_c0), EC 6.3.4.2
   H2O + ATP + L-Glutamine + UTP => ADP + Phosphate + L-Glutamate + CTP + 2 H+  (cytosol)
   Genes: MYE_RS03745

19. UTP:ammonia ligase(ADP-forming) (rxn00410_c0), EC 6.3.4.2
   ATP + NH3 + UTP <=> ADP + Phosphate + CTP + 2 H+  (cytosol)
   Genes: MYE_RS03745

20. ATP:cytidine 5'-phosphotransferase (rxn00365_c0), EC 2.7.1.-, 2.7.1.213, 2.7.1.48
   ATP + Cytidine <=> ADP + CMP + H+  (cytosol)
   Genes: MYE_RS01375

21. UTP:cytidine 5'-phosphotransferase (rxn00368_c0), EC 2.7.1.48
   UTP + Cytidine <=> UDP + CMP + H+  (cytosol)
   Genes: MYE_RS01375

22. Deoxycytidine aminohydrolase (rxn01800_c0), EC 3.5.4.14, 3.5.4.5
   H2O + H+ + Deoxycytidine => NH3 + Deoxyuridine  (cytosol)
   Genes: MYE_RS03405

23. deoxyuridine:orthophosphate 2-deoxy-D-ribosyltransferase (rxn01799_c0), EC 2.4.2.1, 2.4.2.23, 2.4.2.3
   Phosphate + Deoxyuridine <=> Uracil + deoxyribose-1-phosphate  (cytosol)
   Genes: MYE_RS03630 or (MYE_RS03305 and MYE_RS03615)

24. uracil hydro-lyase (adding D-ribose 5-phosphate;pseudouridine-5'-phosphate-forming) (rxn00776_c0), EC 3.2.-.-, 4.2.1.70
   Uracil + ribose-5-phosphate => H2O + Pseudouridine 5'-phosphate  (cytosol)
   Genes: (MYE_RS03345 and MYE_RS01345) or (MYE_RS01395 and MYE_RS00910)

25. UMP:diphosphate phospho-alpha-D-ribosyltransferase (rxn00711_c0), EC 2.4.2.9
   Uracil + PRPP => PPi + H+ + UMP  (cytosol)
   Genes: MYE_RS00670

26. Uridine:phosphate alpha-D-ribosyltransferase (rxn01366_c0), EC 2.4.2.2, 2.4.2.3
   Phosphate + Uridine <=> Uracil + Ribose 1-phosphate  (cytosol)
   Genes: MYE_RS03305 and MYE_RS03615

27. Cytidine:orthophosphate alpha-D-ribosyltransferase (rxn01648_c0), EC 2.4.2.2
   Phosphate + Cytidine <=> Cytosine + Ribose 1-phosphate  (cytosol)
   Genes: MYE_RS03305 and MYE_RS03615

28. Cytidine aminohydrolase (rxn01368_c0), EC 3.5.4.5
   H2O + H+ + Cytidine => NH3 + Uridine  (cytosol)
   Genes: MYE_RS03405

29. Carbamoyl-phosphate:L-aspartate carbamoyltransferase (rxn01018_c0), EC 2.1.3.2
   L-Aspartate + Carbamoylphosphate => Phosphate + H+ + N-Carbamoyl-L-aspartate  (cytosol)

30. (S)-Dihydroorotate amidohydrolase (rxn01465_c0), EC 3.5.2.3
   H+ + N-Carbamoyl-L-aspartate => H2O + S-Dihydroorotate  (cytosol)

31. (S)-dihydroorotate:fumarate oxidoreductase (rxn01360_c0), EC 1.3.3.1, 1.3.98.1
   O2 + S-Dihydroorotate => H2O2 + Orotate  (cytosol)

32. Orotidine-5'-phosphate:diphosphate phospho-alpha-D-ribosyl-transferase (rxn01362_c0), EC 2.4.2.10
   PRPP + Orotate => PPi + H+ + Orotidylic acid  (cytosol)

33. orotidine-5'-phosphate carboxy-lyase (UMP-forming) (rxn00710_c0), EC 4.1.1.23
   H+ + Orotidylic acid => CO2 + UMP  (cytosol)

Genes: MYE_RS01920, MYE_RS02500, MYE_RS01375, MYE_RS03715, MYE_RS03345, MYE_RS01345, MYE_RS01395, MYE_RS00910, MYE_RS00670, MYE_RS03745, MYE_RS03305, MYE_RS03615, MYE_RS03405, MYE_RS00815, MYE_RS00820, MYE_RS00825, MYE_RS03630, MYE_RS03880, MYE_RS02420, MYE_RS01740